Riboflavin metabolism in Arachnia propionica
Subsystem of 1750.7 (emmamglass/ProbioticsAndWomensHealth), a genome-scale metabolic model of Arachnia propionica. It holds 6 reactions and 7 genes.
The model file names no subsystems; reactions are grouped by the subsystem or pathway that their identifiers have in BiGG, VMH, KEGG or MetaCyc, so a group may be only a fragment of its pathway.
Gene identifiers with a prefix, such as nah:F5544_28270, appear to be sequence matches in KEGG and can belong to other species.

reaction | equation | compartment | EC | gene rule | PMID
rxn33436_c: Fad Pyrophosphatase | H2O + FAD => AMP + FMN + 2 H+ | cytosol | 3.6.1.18, 3.6.1.9 | nah:F5544_28270 | -
rxn32424_c: ATP:riboflavin 5'-phosphotransferase | Riboflavin + ATP <=> FMN + ADP | cytosol | 2.7.1.26 | ppc:HMPREF9154_1281 or sbr:SY1_23010 | -
rxn33129_c: ATP:FMN adenylyltransferase | ATP + FMN => FAD + PPi | cytosol | 2.7.7.2 | ppc:HMPREF9154_1281 or sbr:SY1_23010 | -
rxn38689_c: Fmn Hydrolase | H2O + FMN => Phosphate + H+ + Riboflavin | cytosol | 3.1.3.-, 3.1.3.102, 3.1.3.2 | yel:LC20_02296 | -
rxn31834_c: 5-amino-6-(5-phosphoribitylamino)uracil phosphatase | 5-Amino-6--5-phosphoribitylaminouracil + H2O => 4--1-D-Ribitylamino-5-aminouracil + Phosphate | cytosol | 3.1.3.-, 3.1.3.104 | tdf:H9L22_12865 or yel:LC20_02296 or tez:BKM78_06485 | -
rxn32287_c: GTP 7,8-8,9-dihydrolase (diphosphate-forming) | 3 H2O + GTP => 2,5-Diamino-6-(5'-phosphoribosylamino)-4-pyrimidineone + PPi + Formate + 3 H+ | cytosol | 3.5.4.25 | pgb:H744_1c1221 | -